# Biosynthesis of cofactors - Candidatus Sulfidibacterium hydrothermale
KEGG pathway shyr01240
Organism: Candidatus Sulfidibacterium hydrothermale (Prokaryotes > Bacteria > Bacteroidota > Sulfidibacterium)
Genes are placed on KEGG's reference pathway by orthology. The organism may not use every step.
Class: Pathway map

## Heme biosynthesis, plants and bacteria, glutamate => heme (module M00121, complete in this genome)
1. L-Glutamate => L-Glutamyl-tRNA(Glu). tRNA(Glu) + L-Glutamate + ATP <=> L-Glutamyl-tRNA(Glu) + Diphosphate + AMP (R05578, EC 6.1.1.17). Catalysed by glutamyl-tRNA synthetase: gltX (LA303_12265).
2. L-Glutamyl-tRNA(Glu) => (S)-4-Amino-5-oxopentanoate. L-Glutamyl-tRNA(Glu) + NADPH + H+ <=> (S)-4-Amino-5-oxopentanoate + tRNA(Glu) + NADP+ (R04109, EC 1.2.1.70). Catalysed by glutamyl-tRNA reductase: hemA (LA303_06055).
3. (S)-4-Amino-5-oxopentanoate => 5-Aminolevulinate. 5-Aminolevulinate <=> (S)-4-Amino-5-oxopentanoate (R02272, EC 5.4.3.8). Catalysed by glutamate-1-semialdehyde 2,1-aminomutase: hemL (LA303_06035), LA303_06635.
4. 5-Aminolevulinate => Porphobilinogen. 2 5-Aminolevulinate <=> Porphobilinogen + 2 H2O (R00036, EC 4.2.1.24). Catalysed by porphobilinogen synthase: hemB (LA303_06040).
5. Porphobilinogen => Hydroxymethylbilane. 4 Porphobilinogen + H2O <=> Hydroxymethylbilane + 4 Ammonia (R00084, EC 2.5.1.61). Catalysed by hydroxymethylbilane synthase: hemC (LA303_06050).
6. Hydroxymethylbilane => Uroporphyrinogen III. Hydroxymethylbilane <=> Uroporphyrinogen III + H2O (R03165, EC 4.2.1.75). Catalysed by uroporphyrinogen-III synthase: LA303_06045, LA303_10530.
7. Uroporphyrinogen III => Coproporphyrinogen III. Uroporphyrinogen III <=> Coproporphyrinogen III + 4 CO2 (R03197, EC 4.1.1.37). Catalysed by uroporphyrinogen decarboxylase: hemE (LA303_06030).
8. Coproporphyrinogen III => Protoporphyrinogen IX. Coproporphyrinogen III + 2 S-Adenosyl-L-methionine <=> Protoporphyrinogen IX + 2 CO2 + 2 L-Methionine + 2 5'-Deoxyadenosine (R06895, EC 1.3.98.3). Catalysed by oxygen-independent coproporphyrinogen III oxidase: hemN (LA303_06025).
9. Protoporphyrinogen IX => Protoporphyrin. Protoporphyrinogen IX + 3 Oxygen <=> Protoporphyrin + 3 Hydrogen peroxide (R03222, EC 1.3.3.4). Catalysed by protoporphyrinogen/coproporphyrinogen III oxidase: hemG (LA303_10945).
10. Protoporphyrin => Heme. Protoporphyrin + Fe2+ <=> Heme + 2 H+ (R00310, EC 4.98.1.1). Catalysed by protoporphyrin/coproporphyrin ferrochelatase: hemH (LA303_04785).

## De novo pyrimidine biosynthesis, glutamine (+ PRPP) => UMP (module M00051, complete in this genome)
1. L-Glutamine => Carbamoyl phosphate. 2 ATP + L-Glutamine + HCO3- + H2O <=> 2 ADP + Orthophosphate + L-Glutamate + Carbamoyl phosphate (R00575, EC 6.3.5.5). Catalysed by carbamoyl-phosphate synthase large subunit: carB (LA303_11980); carbamoyl-phosphate synthase small subunit: carA (LA303_11985).
2. Carbamoyl phosphate => N-Carbamoyl-L-aspartate. Carbamoyl phosphate + L-Aspartate <=> Orthophosphate + N-Carbamoyl-L-aspartate (R01397, EC 2.1.3.2). Catalysed by aspartate carbamoyltransferase catalytic subunit: pyrB (LA303_05715); aspartate carbamoyltransferase regulatory subunit: pyrI (LA303_05720).
3. N-Carbamoyl-L-aspartate => (S)-Dihydroorotate. (S)-Dihydroorotate + H2O <=> N-Carbamoyl-L-aspartate (R01993, EC 3.5.2.3). Catalysed by dihydroorotase: LA303_10590.
4. (S)-Dihydroorotate => Orotate. (S)-Dihydroorotate + Fumarate <=> Orotate + Succinate (R01867, EC 1.3.98.1). Catalysed by dihydroorotate dehydrogenase (fumarate): LA303_01790, LA303_02695, LA303_05480, LA303_05520, LA303_06845. Alternatively: (S)-Dihydroorotate + Quinone <=> Orotate + Hydroquinone (R01868, EC 1.3.5.2). Catalysed by dihydroorotate dehydrogenase: LA303_04580.
5. Orotate + 5-Phospho-alpha-D-ribose 1-diphosphate => Orotidine 5'-phosphate. Orotidine 5'-phosphate + Diphosphate <=> Orotate + 5-Phospho-alpha-D-ribose 1-diphosphate (R01870, EC 2.4.2.10). Catalysed by orotate phosphoribosyltransferase: pyrE (LA303_09750).
6. Orotidine 5'-phosphate => UMP. Orotidine 5'-phosphate <=> UMP + CO2 (R00965, EC 4.1.1.23). Catalysed by orotidine-5'-phosphate decarboxylase: pyrF (LA303_03190).

## Pyrimidine ribonucleotide biosynthesis, UMP => UDP/UTP,CDP/CTP (module M00052, complete in this genome)
1. UMP <=> UDP. ATP + UMP <=> ADP + UDP (R00158, EC 2.7.4.22). Catalysed by uridylate kinase: pyrH (LA303_04655).
2. UDP <=> UTP. ATP + UDP <=> ADP + UTP (R00156, EC 2.7.4.6). Catalysed by nucleoside-diphosphate kinase: LA303_08415.
3. UTP => CTP. ATP + UTP + Ammonia <=> ADP + Orthophosphate + CTP (R00571, EC 6.3.4.2). Catalysed by CTP synthase: LA303_10840. Alternatively: ATP + UTP + L-Glutamine + H2O <=> ADP + Orthophosphate + CTP + L-Glutamate (R00573, EC 6.3.4.2). Catalysed by CTP synthase: LA303_10840.
4. CTP <=> CDP. ATP + CDP <=> ADP + CTP (R00570, EC 2.7.4.6). Catalysed by nucleoside-diphosphate kinase: LA303_08415.

## NAD biosynthesis, aspartate => quinolinate => NAD (module M00115, complete in this genome)
1. L-Aspartate => Iminoaspartate. L-Aspartate + Oxygen <=> Iminoaspartate + Hydrogen peroxide (R00481, EC 1.4.3.16). Catalysed by L-aspartate oxidase: nadB (LA303_11815).
2. Iminoaspartate => Quinolinate. Quinolinate + 2 H2O + Orthophosphate <=> Iminoaspartate + Glycerone phosphate (R04292, EC 2.5.1.72). Catalysed by quinolinate synthase: nadA (LA303_00905).
3. Quinolinate => Nicotinate D-ribonucleotide. Nicotinate D-ribonucleotide + Diphosphate + CO2 <=> Quinolinate + 5-Phospho-alpha-D-ribose 1-diphosphate (R03348, EC 2.4.2.19). Catalysed by nicotinate-nucleotide pyrophosphorylase (carboxylating): nadC (LA303_09555).
4. Nicotinate D-ribonucleotide => Deamino-NAD+. ATP + Nicotinate D-ribonucleotide <=> Diphosphate + Deamino-NAD+ (R03005, EC 2.7.7.18). Catalysed by nicotinate-nucleotide adenylyltransferase: LA303_08375.
5. Deamino-NAD+ => NAD+. ATP + Deamino-NAD+ + L-Glutamine + H2O <=> AMP + Diphosphate + NAD+ + L-Glutamate (R00257, EC 6.3.5.1). Catalysed by NAD+ synthase (glutamine-hydrolysing): LA303_00220.

## Coenzyme A biosynthesis, pantothenate => CoA (module M00120, complete in this genome)
1. Pantothenate => D-4'-Phosphopantothenate. ATP + Pantothenate <=> ADP + D-4'-Phosphopantothenate (R03018, EC 2.7.1.33). Catalysed by type III pantothenate kinase: LA303_02515.
2. D-4'-Phosphopantothenate => (R)-4'-Phosphopantothenoyl-L-cysteine. CTP + D-4'-Phosphopantothenate + L-Cysteine <=> CMP + Diphosphate + (R)-4'-Phosphopantothenoyl-L-cysteine (R04231, EC 6.3.2.5). Catalysed by phosphopantothenoylcysteine decarboxylase / phosphopantothenate---cysteine ligase: coaBC (LA303_04565).
3. (R)-4'-Phosphopantothenoyl-L-cysteine => Pantetheine 4'-phosphate. (R)-4'-Phosphopantothenoyl-L-cysteine <=> Pantetheine 4'-phosphate + CO2 (R03269, EC 4.1.1.36). Catalysed by phosphopantothenoylcysteine decarboxylase / phosphopantothenate---cysteine ligase: coaBC.
4. Pantetheine 4'-phosphate => Dephospho-CoA. ATP + Pantetheine 4'-phosphate <=> Diphosphate + Dephospho-CoA (R03035, EC 2.7.7.3). Catalysed by pantetheine-phosphate adenylyltransferase: coaD (LA303_09740).
5. Dephospho-CoA => CoA. ATP + Dephospho-CoA <=> ADP + CoA (R00130, EC 2.7.1.24). Catalysed by dephospho-CoA kinase: coaE (LA303_07670).

## Adenine ribonucleotide biosynthesis, IMP => ADP,ATP (module M00049, complete in this genome)
1. IMP => N6-(1,2-Dicarboxyethyl)-AMP. GTP + IMP + L-Aspartate <=> GDP + Orthophosphate + N6-(1,2-Dicarboxyethyl)-AMP (R01135, EC 6.3.4.4). Catalysed by adenylosuccinate synthase: LA303_10480.
2. N6-(1,2-Dicarboxyethyl)-AMP => AMP. N6-(1,2-Dicarboxyethyl)-AMP <=> Fumarate + AMP (R01083, EC 4.3.2.2). Catalysed by adenylosuccinate lyase: purB (LA303_11870).
3. AMP => ADP. ATP + AMP <=> 2 ADP (R00127, EC 2.7.4.3). Catalysed by adenylate kinase: LA303_05010.
4. ADP => ATP. ATP + NDP <=> ADP + Nucleoside triphosphate (R00331, EC 2.7.4.6). Catalysed by nucleoside-diphosphate kinase: LA303_08415.

## Lipoic acid biosynthesis, plants and bacteria, octanoyl-ACP => dihydrolipoyl-E2/H (module M00881, complete in this genome)
1. Octanoyl-[acp] => [Lipoyl-carrier protein E2]-N6-octanoyl-L-lysine. Octanoyl-[acp] + Lipoyl-carrier protein E2 <=> [Lipoyl-carrier protein E2]-N6-octanoyl-L-lysine + Acyl-carrier protein (R12427, EC 2.3.1.181). Catalysed by lipoyl(octanoyl) transferase: lipB (LA303_00945).
2. [Lipoyl-carrier protein E2]-N6-octanoyl-L-lysine => Enzyme N6-(dihydrolipoyl)lysine. [Lipoyl-carrier protein E2]-N6-octanoyl-L-lysine + [Fe-S] cluster scaffold protein carrying a [4Fe-4S]2+ cluster + 2 S-Adenosyl-L-methionine + 2 Reduced [2Fe-2S] ferredoxin + 8 H+ <=> Enzyme N6-(dihydrolipoyl)lysine + [Fe-S] cluster scaffold protein + 2 Hydrogen sulfide + 4 Fe2+ + 2 L-Methionine + 2 5'-Deoxyadenosine + 2 Oxidized [2Fe-2S] ferredoxin (R12423, EC 2.8.1.8). Catalysed by lipoyl synthase: lipA (LA303_00950).
3. From the substrate of step 1: Octanoyl-[acp] => [Glycine cleavage system H]-N6-octanoyl-L-lysine. Octanoyl-[acp] + Glycine cleavage system H <=> [Glycine cleavage system H]-N6-octanoyl-L-lysine + Acyl-carrier protein (R12428, EC 2.3.1.181). Catalysed by lipoyl(octanoyl) transferase: lipB.
4. [Glycine cleavage system H]-N6-octanoyl-L-lysine => Dihydrolipoylprotein. [Glycine cleavage system H]-N6-octanoyl-L-lysine + [Fe-S] cluster scaffold protein carrying a [4Fe-4S]2+ cluster + 2 S-Adenosyl-L-methionine + 2 Reduced [2Fe-2S] ferredoxin + 8 H+ <=> Dihydrolipoylprotein + [Fe-S] cluster scaffold protein + 2 Hydrogen sulfide + 4 Fe2+ + 2 L-Methionine + 2 5'-Deoxyadenosine + 2 Oxidized [2Fe-2S] ferredoxin (R12424, EC 2.8.1.8). Catalysed by lipoyl synthase: lipA.

## Heme biosynthesis, bacteria, glutamyl-tRNA => coproporphyrin III => heme (module M00926, partly present)
1. L-Glutamyl-tRNA(Glu) => (S)-4-Amino-5-oxopentanoate. Reaction R04109 (hemA), as in step 2 of module M00121.
2. (S)-4-Amino-5-oxopentanoate => 5-Aminolevulinate. Reaction R02272 (hemL, LA303_06635), as in step 3 of module M00121.
3. 5-Aminolevulinate => Porphobilinogen. Reaction R00036 (hemB), as in step 4 of module M00121.
4. Porphobilinogen => Hydroxymethylbilane. Reaction R00084 (hemC), as in step 5 of module M00121.
5. Hydroxymethylbilane => Uroporphyrinogen III. Reaction R03165 (LA303_06045, LA303_10530), as in step 6 of module M00121.
6. Uroporphyrinogen III => Coproporphyrinogen III. Reaction R03197 (hemE), as in step 7 of module M00121.
7. Coproporphyrinogen III => Coproporphyrin III. Coproporphyrinogen III + 3 Oxygen <=> Coproporphyrin III + 3 Hydrogen peroxide (R04178, EC 1.3.3.15). Catalysed by protoporphyrinogen/coproporphyrinogen III oxidase: hemG.
8. Coproporphyrin III => Fe-coproporphyrin III. Fe-coproporphyrin III + 2 H+ <=> Coproporphyrin III + Fe2+ (R11329, EC 4.99.1.9). Catalysed by protoporphyrin/coproporphyrin ferrochelatase: hemH.
9. Fe-coproporphyrin III => Heme. Reaction R11522. No gene is listed for this step.

## Menaquinone biosynthesis, chorismate (+ polyprenyl-PP) => menaquinol (module M00116, partly present)
1. Chorismate <=> Isochorismate. Reaction R01717. No gene is listed for this step.
2. Isochorismate => 2-Succinyl-5-enolpyruvyl-6-hydroxy-3-cyclohexene-1-carboxylate. Isochorismate + 2-Oxoglutarate <=> 2-Succinyl-5-enolpyruvyl-6-hydroxy-3-cyclohexene-1-carboxylate + CO2 (R08165, EC 2.2.1.9). Catalysed by 2-succinyl-5-enolpyruvyl-6-hydroxy-3-cyclohexene-1-carboxylate synthase: menD (LA303_02895).
3. 2-Succinyl-5-enolpyruvyl-6-hydroxy-3-cyclohexene-1-carboxylate => (1R,6R)-6-Hydroxy-2-succinylcyclohexa-2,4-diene-1-carboxylate. Reaction R08166. No gene is listed for this step.
4. (1R,6R)-6-Hydroxy-2-succinylcyclohexa-2,4-diene-1-carboxylate => 2-Succinylbenzoate. 2-Succinylbenzoate + H2O <=> (1R,6R)-6-Hydroxy-2-succinylcyclohexa-2,4-diene-1-carboxylate (R04031, EC 4.2.1.113). Catalysed by o-succinylbenzoate synthase: LA303_03915.
5. 2-Succinylbenzoate => 2-Succinylbenzoyl-CoA. ATP + 2-Succinylbenzoate + CoA <=> AMP + Diphosphate + 2-Succinylbenzoyl-CoA (R04030, EC 6.2.1.26). Catalysed by o-succinylbenzoate---CoA ligase: LA303_03905.
6. 2-Succinylbenzoyl-CoA => 1,4-Dihydroxy-2-naphthoyl-CoA. 2-Succinylbenzoyl-CoA <=> 1,4-Dihydroxy-2-naphthoyl-CoA + H2O (R07263, EC 4.1.3.36). Catalysed by naphthoate synthase: menB (LA303_03335).
7. 1,4-Dihydroxy-2-naphthoyl-CoA => 1,4-Dihydroxy-2-naphthoate. 1,4-Dihydroxy-2-naphthoyl-CoA + H2O <=> 1,4-Dihydroxy-2-naphthoate + CoA (R07262, EC 3.1.2.28). Catalysed by 1,4-dihydroxy-2-naphthoyl-CoA hydrolase: LA303_02905.
8. 1,4-Dihydroxy-2-naphthoate + all-trans-Polyprenyl diphosphate => Demethylmenaquinol. all-trans-Polyprenyl diphosphate + 1,4-Dihydroxy-2-naphthoate <=> Demethylmenaquinol + Diphosphate + CO2 (R10757, EC 2.5.1.74). Catalysed by 1,4-dihydroxy-2-naphthoate polyprenyltransferase: LA303_03340.
9. Demethylmenaquinol => Menaquinol. Demethylmenaquinol + S-Adenosyl-L-methionine <=> Menaquinol + S-Adenosyl-L-homocysteine (R09736, EC 2.1.1.163). Catalysed by demethylmenaquinone methyltransferase / 2-methoxy-6-polyprenyl-1,4-benzoquinol methylase: ubiE (LA303_08675).

## Pimeloyl-ACP biosynthesis, BioC-BioH pathway, malonyl-ACP => pimeloyl-ACP (module M00572, partly present)
1. Malonyl-[acyl-carrier protein] => Malonyl-[acp] methyl ester. Reaction R09543. No gene is listed for this step.
2. Malonyl-[acp] methyl ester => 3-Ketoglutaryl-[acp] methyl ester. Malonyl-[acp] methyl ester + Malonyl-[acyl-carrier protein] <=> 3-Ketoglutaryl-[acp] methyl ester + CO2 + Acyl-carrier protein (R10115, EC 2.3.1.179). Catalysed by 3-oxoacyl-[acyl-carrier-protein] synthase II: fabF (LA303_13235).
3. 3-Ketoglutaryl-[acp] methyl ester => 3-Hydroxyglutaryl-[acp] methyl ester. 3-Ketoglutaryl-[acp] methyl ester + NADPH + H+ <=> 3-Hydroxyglutaryl-[acp] methyl ester + NADP+ (R10116, EC 1.1.1.100). Catalysed by 3-oxoacyl-[acyl-carrier protein] reductase: fabG (LA303_02630).
4. 3-Hydroxyglutaryl-[acp] methyl ester => Enoylglutaryl-[acp] methyl ester. Reaction R10117. No gene is listed for this step.
5. Enoylglutaryl-[acp] methyl ester => Glutaryl-[acp] methyl ester. Enoylglutaryl-[acp] methyl ester + NADPH + H+ <=> Glutaryl-[acp] methyl ester + NADP+ (R10118, EC 1.3.1.10). Catalysed by enoyl-[acyl-carrier protein] reductase I: LA303_03700.
6. Glutaryl-[acp] methyl ester => 3-Ketopimeloyl-[acp] methyl ester. Glutaryl-[acp] methyl ester + Malonyl-[acyl-carrier protein] <=> 3-Ketopimeloyl-[acp] methyl ester + CO2 + Acyl-carrier protein (R10119, EC 2.3.1.179). Catalysed by 3-oxoacyl-[acyl-carrier-protein] synthase II: fabF.
7. 3-Ketopimeloyl-[acp] methyl ester => 3-Hydroxypimeloyl-[acp] methyl ester. 3-Ketopimeloyl-[acp] methyl ester + NADPH + H+ <=> 3-Hydroxypimeloyl-[acp] methyl ester + NADP+ (R10120, EC 1.1.1.100). Catalysed by 3-oxoacyl-[acyl-carrier protein] reductase: fabG.
8. 3-Hydroxypimeloyl-[acp] methyl ester => Enoylpimeloyl-[acp] methyl ester. Reaction R10121. No gene is listed for this step.
9. Enoylpimeloyl-[acp] methyl ester => Pimeloyl-[acyl-carrier protein] methyl ester. Enoylpimeloyl-[acp] methyl ester + NADPH + H+ <=> Pimeloyl-[acyl-carrier protein] methyl ester + NADP+ (R10122, EC 1.3.1.10). Catalysed by enoyl-[acyl-carrier protein] reductase I: LA303_03700.
10. Pimeloyl-[acyl-carrier protein] methyl ester => Pimeloyl-[acyl-carrier protein]. Reaction R09725. No gene is listed for this step.

## Pantothenate biosynthesis, valine/L-aspartate => pantothenate (module M00119, partly present)
1. L-Valine <=> 3-Methyl-2-oxobutanoic acid. L-Valine + 2-Oxoglutarate <=> 3-Methyl-2-oxobutanoic acid + L-Glutamate (R01214, EC 2.6.1.42). Catalysed by branched-chain amino acid aminotransferase: LA303_09085, LA303_10935.
2. 3-Methyl-2-oxobutanoic acid => 2-Dehydropantoate. 5,10-Methylenetetrahydrofolate + 3-Methyl-2-oxobutanoic acid + H2O <=> Tetrahydrofolate + 2-Dehydropantoate (R01226, EC 2.1.2.11). Catalysed by 3-methyl-2-oxobutanoate hydroxymethyltransferase: panB (LA303_02705).
3. 2-Dehydropantoate => (R)-Pantoate. Reaction R02472. No gene is listed for this step.
4. New starting compound: L-Aspartate => beta-Alanine. L-Aspartate <=> beta-Alanine + CO2 (R00489, EC 4.1.1.11). Catalysed by aspartate 1-decarboxylase: LA303_12190.
5. (R)-Pantoate + beta-Alanine => Pantothenate. ATP + (R)-Pantoate + beta-Alanine <=> AMP + Diphosphate + Pantothenate (R02473, EC 6.3.2.1). Catalysed by pantoate--beta-alanine ligase: panC (LA303_12195).

## Coenzyme M biosynthesis (module M00358, partly present)
1. Phosphoenolpyruvate => (2R)-O-Phospho-3-sulfolactate. (2R)-O-Phospho-3-sulfolactate <=> Sulfite + Phosphoenolpyruvate (R07476, EC 4.4.1.19). Catalysed by phosphosulfolactate synthase: LA303_10445.
2. (2R)-O-Phospho-3-sulfolactate => (2R)-3-Sulfolactate. (2R)-O-Phospho-3-sulfolactate + H2O <=> (2R)-3-Sulfolactate + Orthophosphate (R05789, EC 3.1.3.71). Catalysed by 2-phosphosulfolactate phosphatase: LA303_08435, LA303_12270.
3. (2R)-3-Sulfolactate => 3-Sulfopyruvate. (2R)-3-Sulfolactate + NAD+ <=> 3-Sulfopyruvate + NADH + H+ (R07136, EC 1.1.1.337). Catalysed by L-2-hydroxycarboxylate dehydrogenase (NAD+): LA303_06570.
4. 3-Sulfopyruvate => Sulfoacetaldehyde. Reaction R05774. No gene is listed for this step.
5. Sulfoacetaldehyde => Coenzyme M. Reaction R09153. No gene is listed for this step.

## C1-unit interconversion, prokaryotes (module M00140, partly present)
1. Tetrahydrofolate => 5,10-Methylenetetrahydrofolate. 5,10-Methylenetetrahydrofolate + Glycine + H2O <=> Tetrahydrofolate + L-Serine (R00945, EC 2.1.2.1). Catalysed by glycine hydroxymethyltransferase: LA303_01025.
2. 5,10-Methylenetetrahydrofolate <=> 5,10-Methenyltetrahydrofolate. 5,10-Methylenetetrahydrofolate + NADP+ <=> 5,10-Methenyltetrahydrofolate + NADPH (R01220, EC 1.5.1.5). Catalysed by methylenetetrahydrofolate dehydrogenase (NADP+) / methenyltetrahydrofolate cyclohydrolase: folD (LA303_03840).
3. 5,10-Methenyltetrahydrofolate <=> 10-Formyltetrahydrofolate. 5,10-Methenyltetrahydrofolate + H2O <=> 10-Formyltetrahydrofolate + H+ (R01655, EC 3.5.4.9). Catalysed by methylenetetrahydrofolate dehydrogenase (NADP+) / methenyltetrahydrofolate cyclohydrolase: folD.
4. 10-Formyltetrahydrofolate => Tetrahydrofolate. Reaction R00943. No gene is listed for this step.

## Further reactions
- Riboflavin => FMN. ATP + Riboflavin <=> ADP + FMN (R00549, EC 2.7.1.26). Catalysed by riboflavin kinase / FMN adenylyltransferase: LA303_01840.
- FMN => FAD. ATP + FMN <=> Diphosphate + FAD (R00161, EC 2.7.7.2). Catalysed by riboflavin kinase / FMN adenylyltransferase: LA303_01840.
- Thiamin monophosphate => Thiamin diphosphate. ATP + Thiamin monophosphate <=> ADP + Thiamin diphosphate (R00617, EC 2.7.4.16). Catalysed by thiamine-monophosphate kinase: thiL (LA303_03045).
- 2-Methoxy-6-all-trans-polyprenyl-1,4-benzoquinol => 5-Methoxy-2-methyl-3-(all-trans-polyprenyl)benzene-1,4-diol. S-Adenosyl-L-methionine + 2-Methoxy-6-all-trans-polyprenyl-1,4-benzoquinol <=> S-Adenosyl-L-homocysteine + 5-Methoxy-2-methyl-3-(all-trans-polyprenyl)benzene-1,4-diol (R09737, EC 2.1.1.201). Catalysed by demethylmenaquinone methyltransferase / 2-methoxy-6-polyprenyl-1,4-benzoquinol methylase: ubiE.
- Cob(II)yrinate a,c diamide => Adenosyl cobyrinate a,c diamide. 2 ATP + 2 Cob(II)yrinate a,c diamide + [Reduced NADPH---hemoprotein reductase] <=> 2 Triphosphate + 2 Adenosyl cobyrinate a,c diamide + [Oxidized NADPH---hemoprotein reductase] (R12184, EC 2.5.1.17). Catalysed by cob(I)alamin adenosyltransferase: LA303_11940.
- D-Fructose 6-phosphate => D-Mannose 6-phosphate. D-Mannose 6-phosphate <=> D-Fructose 6-phosphate (R00772, EC 5.3.1.8). Catalysed by mannose-6-phosphate isomerase: LA303_00250.
- 7,8-Dihydroneopterin => 6-(Hydroxymethyl)-7,8-dihydropterin. 7,8-Dihydroneopterin <=> Glycolaldehyde + 6-(Hydroxymethyl)-7,8-dihydropterin (R03504, EC 4.1.2.25). Catalysed by 7,8-dihydroneopterin aldolase/epimerase/oxygenase: folB (LA303_12260).
- 6-(Hydroxymethyl)-7,8-dihydropterin => Dihydropteroate. 6-(Hydroxymethyl)-7,8-dihydropterin + 4-Aminobenzoate <=> Dihydropteroate + H2O (R03066, EC 2.5.1.15). Catalysed by dihydropteroate synthase: folP (LA303_07435).
- 6-Hydroxymethyl-7,8-dihydropterin diphosphate => Dihydropteroate. 6-Hydroxymethyl-7,8-dihydropterin diphosphate + 4-Aminobenzoate <=> Diphosphate + Dihydropteroate (R03067, EC 2.5.1.15). Catalysed by dihydropteroate synthase: folP.
- Dihydropteroate => Dihydrofolate. ATP + Dihydropteroate + L-Glutamate <=> ADP + Orthophosphate + Dihydrofolate (R02237, EC 6.3.2.12, 6.3.2.17). Catalysed by dihydrofolate synthase / folylpolyglutamate synthase: LA303_11520.
- Dihydrofolate <=> Tetrahydrofolate. Tetrahydrofolate + NAD+ <=> Dihydrofolate + NADH + H+ (R00936, EC 1.5.1.3). Catalysed by dihydrofolate reductase: LA303_04835.
- Dihydrofolate <=> Tetrahydrofolate. Tetrahydrofolate + NADP+ <=> Dihydrofolate + NADPH + H+ (R00939, EC 1.5.1.3). Catalysed by dihydrofolate reductase: LA303_04835.
- UDP-glucose => UDP-glucuronate. UDP-glucose + H2O + 2 NAD+ <=> UDP-glucuronate + 2 NADH + 2 H+ (R00286, EC 1.1.1.22). Catalysed by UDPglucose 6-dehydrogenase: LA303_06815.
- 2-Oxo-3-hydroxy-4-phosphobutanoate <=> O-Phospho-4-hydroxy-L-threonine. O-Phospho-4-hydroxy-L-threonine + 2-Oxoglutarate <=> 2-Oxo-3-hydroxy-4-phosphobutanoate + L-Glutamate (R05085, EC 2.6.1.52). Catalysed by phosphoserine aminotransferase: serC (LA303_07385).
- 3-Amino-2-oxopropyl phosphate => Pyridoxine phosphate. 3-Amino-2-oxopropyl phosphate + 1-Deoxy-D-xylulose 5-phosphate <=> Pyridoxine phosphate + Orthophosphate + 2 H2O (R05838, EC 2.6.99.2). Catalysed by pyridoxine 5-phosphate synthase: LA303_10245.
- Pimeloyl-[acyl-carrier protein] => 8-Amino-7-oxononanoate. Pimeloyl-[acyl-carrier protein] + L-Alanine <=> 8-Amino-7-oxononanoate + Acyl-carrier protein + CO2 (R10124, EC 2.3.1.47). Catalysed by 8-amino-7-oxononanoate synthase: LA303_02020, LA303_11280.
- Pimeloyl-CoA => 8-Amino-7-oxononanoate. Pimeloyl-CoA + L-Alanine <=> 8-Amino-7-oxononanoate + CoA + CO2 (R03210, EC 2.3.1.47). Catalysed by 8-amino-7-oxononanoate synthase: LA303_02020, LA303_11280.
- 3-Aminopropanal => beta-Alanine. 3-Aminopropanal + NAD+ + H2O <=> beta-Alanine + NADH + H+ (R00904, EC 1.2.1.3). Catalysed by aldehyde dehydrogenase (NAD+): LA303_10440.
- Chorismate => 4-Amino-4-deoxychorismate. Chorismate + L-Glutamine <=> 4-Amino-4-deoxychorismate + L-Glutamate (R01716, EC 2.6.1.85). Catalysed by para-aminobenzoate synthetase component I: LA303_12595.
- 4-Amino-4-deoxychorismate => 4-Aminobenzoate. 4-Amino-4-deoxychorismate <=> 4-Aminobenzoate + Pyruvate (R05553, EC 4.1.3.38). Catalysed by 4-amino-4-deoxychorismate lyase: LA303_12600.
- GTP => 7,8-Dihydroneopterin 3'-triphosphate. GTP + H2O <=> 7,8-Dihydroneopterin 3'-triphosphate + Formate (R00424, EC 3.5.4.16). Catalysed by GTP cyclohydrolase IA: folE (LA303_00810).
- 7,8-Dihydroneopterin 3'-triphosphate => 6-Pyruvoyltetrahydropterin. 7,8-Dihydroneopterin 3'-triphosphate <=> 6-Pyruvoyltetrahydropterin + Triphosphate (R04286, EC 4.2.3.12). Catalysed by 6-pyruvoyltetrahydropterin/6-carboxytetrahydropterin synthase: LA303_00805, LA303_13030.
- NAD+ => NADP+. ATP + NAD+ <=> ADP + NADP+ (R00104, EC 2.7.1.23). Catalysed by NAD+ kinase: LA303_11780.
- Dihydrofolate <=> Folate. Dihydrofolate + NAD+ <=> Folate + NADH + H+ (R02235, EC 1.5.1.3). Catalysed by dihydrofolate reductase: LA303_04835.
- Folate => Tetrahydrofolate. Tetrahydrofolate + 2 NAD+ <=> Folate + 2 NADH + 2 H+ (R00937, EC 1.5.1.3). Catalysed by dihydrofolate reductase: LA303_04835.
- Tetrahydrofolate <=> THF-L-glutamate. ATP + Tetrahydrofolate + L-Glutamate <=> ADP + Orthophosphate + THF-L-glutamate (R00942, EC 6.3.2.17). Catalysed by dihydrofolate synthase / folylpolyglutamate synthase: LA303_11520.
- Folate => Tetrahydrofolate. Tetrahydrofolate + 2 NADP+ <=> Folate + 2 NADPH + 2 H+ (R00940, EC 1.5.1.3). Catalysed by dihydrofolate reductase: LA303_04835.
- Dihydrofolate <=> Folate. Dihydrofolate + NADP+ <=> Folate + NADPH + H+ (R02236, EC 1.5.1.3). Catalysed by dihydrofolate reductase: LA303_04835.
- UDP-glucuronate <=> UDP-D-galacturonate (R01385, EC 5.1.3.6). Catalysed by UDP-glucuronate 4-epimerase: LA303_07190.
- Enzyme N6-(dihydrolipoyl)lysine <=> Enzyme N6-(lipoyl)lysine. Enzyme N6-(dihydrolipoyl)lysine + NAD+ <=> Enzyme N6-(lipoyl)lysine + NADH + H+ (R07618, EC 1.8.1.4). Catalysed by dihydrolipoyl dehydrogenase: lpdA (LA303_06250).
- L-Methionine => S-Adenosyl-L-methionine. Orthophosphate + Diphosphate + S-Adenosyl-L-methionine <=> ATP + L-Methionine + H2O (R00177, EC 2.5.1.6). Catalysed by S-adenosylmethionine synthetase: metK (LA303_02265).
- Cob(I)alamin => Cobamide coenzyme. ATP + Cob(I)alamin <=> Triphosphate + Cobamide coenzyme (R01492, EC 2.5.1.17). Catalysed by cob(I)alamin adenosyltransferase: LA303_11940.
- Octanoic acid => [Lipoyl-carrier protein E2]-N6-octanoyl-L-lysine. ATP + Octanoic acid + Lipoyl-carrier protein E2 <=> [Lipoyl-carrier protein E2]-N6-octanoyl-L-lysine + AMP + Diphosphate (R12429, EC 6.3.1.20). Catalysed by lipoate---protein ligase: LA303_04535.
- 7,8-Dihydrobiopterin => Tetrahydrobiopterin. Tetrahydrobiopterin + NADP+ <=> 7,8-Dihydrobiopterin + NADPH + H+ (R11765, EC 1.5.1.3). Catalysed by dihydrofolate reductase: LA303_04835.
- THF-polyglutamate <=> THF-polyglutamate. ATP + THF-polyglutamate(n) + L-Glutamate <=> ADP + Orthophosphate + THF-polyglutamate(n+1) (R04241, EC 6.3.2.17). Catalysed by dihydrofolate synthase / folylpolyglutamate synthase: LA303_11520.

## Other genes on the map
- folK (LA303_11610): 2-amino-4-hydroxy-6-hydroxymethyldihydropteridine diphosphokinase [K00950; EC 2.7.6.3]

## Modules complete in this genome
- Adenine ribonucleotide biosynthesis, IMP => ADP,ATP (M00049)
- De novo pyrimidine biosynthesis, glutamine (+ PRPP) => UMP (M00051)
- Pyrimidine ribonucleotide biosynthesis, UMP => UDP/UTP,CDP/CTP (M00052)
- NAD biosynthesis, aspartate => quinolinate => NAD (M00115)
- Coenzyme A biosynthesis, pantothenate => CoA (M00120)
- Heme biosynthesis, plants and bacteria, glutamate => heme (M00121)
- Lipoic acid biosynthesis, plants and bacteria, octanoyl-ACP => dihydrolipoyl-E2/H (M00881)
